# Carbon metabolism - Pseudoglutamicibacter albus
KEGG pathway palu01200
Organism: Pseudoglutamicibacter albus (Prokaryotes > Bacteria > Actinomycetota > Pseudoglutamicibacter)
Derived from the reference map by orthology, which does not show that the pathway is active here.
Only part of this genome's gene assignments is listed here.
Class: Pathway map

[Glycolysis, core module involving three-carbon compounds (module M00002, complete in this genome)]
1. Glycerone phosphate <=> D-Glyceraldehyde 3-phosphate. D-Glyceraldehyde 3-phosphate <=> Glycerone phosphate (R01015, EC 5.3.1.1). Catalysed by triosephosphate isomerase (TIM): tpiA (CJ193_001305).
2. D-Glyceraldehyde 3-phosphate <=> 3-Phospho-D-glyceroyl phosphate. Reaction R01061 or R01063.
3. 3-Phospho-D-glyceroyl phosphate <=> 3-Phospho-D-glycerate. Reaction R01512.
4. 3-Phospho-D-glycerate <=> 2-Phospho-D-glycerate. 2-Phospho-D-glycerate <=> 3-Phospho-D-glycerate (R01518, EC 5.4.2.11). Catalysed by 2,3-bisphosphoglycerate-dependent phosphoglycerate mutase: CJ193_003455.
5. 2-Phospho-D-glycerate <=> Phosphoenolpyruvate. 2-Phospho-D-glycerate <=> Phosphoenolpyruvate + H2O (R00658, EC 4.2.1.11). Catalysed by enolase 1/2/3: eno (CJ193_003010).
6. Phosphoenolpyruvate => Pyruvate. ATP + Pyruvate <=> ADP + Phosphoenolpyruvate (R00200, EC 2.7.1.40). Catalysed by pyruvate kinase: pyk (CJ193_001540).

[Pentose phosphate pathway, non-oxidative phase, fructose-6P => ribose-5P (module M00007, complete in this genome)]
1. D-Fructose 6-phosphate + D-Glyceraldehyde 3-phosphate <=> D-Erythrose 4-phosphate + D-Xylulose 5-phosphate (R01067, EC 2.2.1.1). Catalysed by transketolase: tkt (CJ193_001285).
2. D-Erythrose 4-phosphate + D-Fructose 6-phosphate <=> Sedoheptulose 7-phosphate + D-Glyceraldehyde 3-phosphate. Sedoheptulose 7-phosphate + D-Glyceraldehyde 3-phosphate <=> D-Erythrose 4-phosphate + D-Fructose 6-phosphate (R08575, EC 2.2.1.2). Catalysed by transaldolase: tal (CJ193_001290).
3. Sedoheptulose 7-phosphate + D-Glyceraldehyde 3-phosphate <=> D-Ribose 5-phosphate + D-Xylulose 5-phosphate (R01641, EC 2.2.1.1). Catalysed by transketolase: tkt.
4. D-Xylulose 5-phosphate <=> D-Ribulose 5-phosphate. D-Ribulose 5-phosphate <=> D-Xylulose 5-phosphate (R01529, EC 5.1.3.1). Catalysed by ribulose-phosphate 3-epimerase: rpe (CJ193_001610).
5. D-Ribulose 5-phosphate <=> D-Ribose 5-phosphate. Reaction R01056.

[Glycine cleavage system (module M00621, complete in this genome)]
1. Glycine + Lipoylprotein <=> [Protein]-S8-aminomethyldihydrolipoyllysine + CO2 (R03425, EC 1.4.4.2). Catalysed by glycine cleavage system P protein (glycine dehydrogenase): gcvP (CJ193_006265).
2. [Protein]-S8-aminomethyldihydrolipoyllysine + Tetrahydrofolate <=> Dihydrolipoylprotein + 5,10-Methylenetetrahydrofolate + Ammonia (R04125, EC 2.1.2.10). Catalysed by glycine cleavage system T protein (aminomethyltransferase): gcvT (CJ193_006270).
3. Dihydrolipoylprotein => Lipoylprotein. Dihydrolipoylprotein + NAD+ <=> Lipoylprotein + NADH + H+ (R03815, EC 1.8.1.4). Catalysed by dihydrolipoyl dehydrogenase: lpdA (CJ193_008715).
4. From the substrate of step 2: Glycine + Tetrahydrofolate => Ammonia + 5,10-Methylenetetrahydrofolate. Glycine + Tetrahydrofolate + NAD+ <=> 5,10-Methylenetetrahydrofolate + Ammonia + CO2 + NADH + H+ (R01221, EC 1.4.1.27). Catalysed by glycine cleavage system P protein (glycine dehydrogenase): gcvP; dihydrolipoyl dehydrogenase: lpdA; glycine cleavage system T protein (aminomethyltransferase): gcvT; glycine cleavage system H protein: gcvH (CJ193_006275).

[Serine biosynthesis, glycerate-3P => serine (module M00020, complete in this genome)]
1. 3-Phospho-D-glycerate => 3-Phosphonooxypyruvate. 3-Phospho-D-glycerate + NAD+ <=> 3-Phosphonooxypyruvate + NADH + H+ (R01513, EC 1.1.1.95). Catalysed by D-3-phosphoglycerate dehydrogenase / 2-oxoglutarate reductase: serA (CJ193_009380).
2. 3-Phosphonooxypyruvate => O-Phospho-L-serine. O-Phospho-L-serine + 2-Oxoglutarate <=> 3-Phosphonooxypyruvate + L-Glutamate (R04173, EC 2.6.1.52). Catalysed by phosphoserine aminotransferase: serC (CJ193_003285).
3. O-Phospho-L-serine => L-Serine. O-Phospho-L-serine + H2O <=> L-Serine + Orthophosphate (R00582, EC 3.1.3.3). Catalysed by phosphoserine phosphatase: serB (CJ193_001200).

[Cysteine biosynthesis, serine => cysteine (module M00021, complete in this genome)]
1. L-Serine => O-Acetyl-L-serine. L-Serine + Acetyl-CoA <=> O-Acetyl-L-serine + CoA (R00586, EC 2.3.1.30). Catalysed by serine O-acetyltransferase: cysE (CJ193_000260).
2. O-Acetyl-L-serine + Hydrogen sulfide => L-Cysteine. O-Acetyl-L-serine + Hydrogen sulfide <=> L-Cysteine + Acetate (R00897, EC 2.5.1.47). Catalysed by cysteine synthase: cysK (CJ193_000265).

[Citrate cycle, first carbon oxidation, oxaloacetate => 2-oxoglutarate (module M00010, complete in this genome)]
1. Oxaloacetate + Acetyl-CoA <=> Citrate. Citrate + CoA <=> Acetyl-CoA + H2O + Oxaloacetate (R00351, EC 2.3.3.5). Catalysed by 2-methylcitrate synthase: CJ193_003220.
2. Citrate => Isocitrate. Citrate <=> cis-Aconitate + H2O (R01325, EC 4.2.1.3). Catalysed by aconitate hydratase A / 2-methylisocitrate dehydratase: acnA (CJ193_008855). Then: Isocitrate <=> cis-Aconitate + H2O (R01900, EC 4.2.1.3). Catalysed by aconitate hydratase A / 2-methylisocitrate dehydratase: acnA. Alternatively: Citrate <=> Isocitrate (R01324, EC 4.2.1.3). Catalysed by aconitate hydratase A / 2-methylisocitrate dehydratase: acnA.
3. Isocitrate => 2-Oxoglutarate. Reaction R01899 then R00268 or R00267 or R00709.

[Reductive pentose phosphate cycle (Calvin cycle) (module M00165, partly present)]
1. CO2 + D-Ribulose 1,5-bisphosphate => 3-Phospho-D-glycerate. Reaction R00024.
2. 3-Phospho-D-glycerate <=> 3-Phospho-D-glyceroyl phosphate. Reaction R01512.
3. 3-Phospho-D-glyceroyl phosphate <=> D-Glyceraldehyde 3-phosphate. Reaction R01061 or R01063.
4. D-Glyceraldehyde 3-phosphate <=> Glycerone phosphate. Reaction R01015 (tpiA), as in step 1 of module M00002.
5. D-Glyceraldehyde 3-phosphate + Glycerone phosphate <=> D-Fructose 1,6-bisphosphate. D-Fructose 1,6-bisphosphate <=> Glycerone phosphate + D-Glyceraldehyde 3-phosphate (R01068, EC 4.1.2.13). Catalysed by fructose-bisphosphate aldolase, class II: fbaA (CJ193_004505).
6. D-Fructose 1,6-bisphosphate => D-Fructose 6-phosphate. D-Fructose 1,6-bisphosphate + H2O <=> D-Fructose 6-phosphate + Orthophosphate (R00762, EC 3.1.3.11). Catalysed by fructose-1,6-bisphosphatase II: glpX (CJ193_002910).
7. D-Fructose 6-phosphate + D-Glyceraldehyde 3-phosphate <=> D-Erythrose 4-phosphate + D-Xylulose 5-phosphate. Reaction R01067 (tkt), as in step 1 of module M00007.
8. D-Erythrose 4-phosphate + Glycerone phosphate => Sedoheptulose 1,7-bisphosphate. Sedoheptulose 1,7-bisphosphate <=> Glycerone phosphate + D-Erythrose 4-phosphate (R01829, EC 4.1.2.13). Catalysed by fructose-bisphosphate aldolase, class II: fbaA.
9. From the product of step 7: D-Erythrose 4-phosphate + D-Fructose 6-phosphate <=> Sedoheptulose 7-phosphate + D-Glyceraldehyde 3-phosphate. Reaction R08575 (tal), as in step 2 of module M00007.
10. From the product of step 8: Sedoheptulose 1,7-bisphosphate => Sedoheptulose 7-phosphate. Reaction R01845.
11. Sedoheptulose 7-phosphate + D-Glyceraldehyde 3-phosphate <=> D-Ribose 5-phosphate + D-Xylulose 5-phosphate. Reaction R01641 (tkt), as in step 3 of module M00007.
12. D-Ribose 5-phosphate <=> D-Ribulose 5-phosphate. Reaction R01056.
13. From the product of step 11: D-Xylulose 5-phosphate <=> D-Ribulose 5-phosphate. Reaction R01529 (rpe), as in step 4 of module M00007.
14. D-Ribulose 5-phosphate => D-Ribulose 1,5-bisphosphate. Reaction R01523.

[Pentose phosphate pathway (Pentose phosphate cycle) (module M00004, partly present)]
1. beta-D-Glucose 6-phosphate => D-Glucono-1,5-lactone 6-phosphate. Reaction R02736 or R10907.
2. D-Glucono-1,5-lactone 6-phosphate => 6-Phospho-D-gluconate. D-Glucono-1,5-lactone 6-phosphate + H2O <=> 6-Phospho-D-gluconate (R02035, EC 3.1.1.31). Catalysed by 6-phosphogluconolactonase: CJ193_006000.
3. 6-Phospho-D-gluconate => D-Ribulose 5-phosphate. Reaction R01528 or R10221.
4. D-Ribulose 5-phosphate <=> D-Xylulose 5-phosphate. Reaction R01529 (rpe), as in step 4 of module M00007.
5. From the product of step 3: D-Ribulose 5-phosphate <=> D-Ribose 5-phosphate. Reaction R01056.
6. D-Ribose 5-phosphate + D-Xylulose 5-phosphate <=> Sedoheptulose 7-phosphate + D-Glyceraldehyde 3-phosphate. Reaction R01641 (tkt), as in step 3 of module M00007.
7. Sedoheptulose 7-phosphate + D-Glyceraldehyde 3-phosphate <=> D-Erythrose 4-phosphate + D-Fructose 6-phosphate. Reaction R08575 (tal), as in step 2 of module M00007.
8. D-Erythrose 4-phosphate + D-Xylulose 5-phosphate <=> D-Fructose 6-phosphate + D-Glyceraldehyde 3-phosphate. Reaction R01067 (tkt), as in step 1 of module M00007.
9. D-Fructose 6-phosphate <=> alpha-D-Glucose 6-phosphate. alpha-D-Glucose 6-phosphate <=> D-Fructose 6-phosphate (R13199, EC 5.3.1.9). Catalysed by glucose-6-phosphate isomerase: CJ193_001295.
10. alpha-D-Glucose 6-phosphate <=> beta-D-Glucose 6-phosphate (R02739, EC 5.3.1.9). Catalysed by glucose-6-phosphate isomerase: CJ193_001295.

[Further reactions]
Succinate <=> Fumarate. Quinone + Succinate <=> Hydroquinone + Fumarate (R02164, EC 1.3.5.1). Catalysed by succinate dehydrogenase flavoprotein subunit: sdhA (CJ193_003045); succinate dehydrogenase cytochrome b subunit: sdhC (CJ193_003035); succinate dehydrogenase membrane anchor subunit: CJ193_003040.
Crotonoyl-CoA <=> (S)-3-Hydroxybutanoyl-CoA. (S)-3-Hydroxybutanoyl-CoA <=> Crotonoyl-CoA + H2O (R03026, EC 4.2.1.150). Catalysed by short-chain-enoyl-CoA hydratase: CJ193_004995.
Acetoacetyl-CoA <=> Acetyl-CoA. 2 Acetyl-CoA <=> CoA + Acetoacetyl-CoA (R00238, EC 2.3.1.9). Catalysed by acetyl-CoA C-acetyltransferase: CJ193_001155.
Succinate <=> Succinyl-CoA. ATP + Succinate + CoA <=> ADP + Orthophosphate + Succinyl-CoA (R00405, EC 6.2.1.5). Catalysed by succinyl-CoA synthetase alpha subunit: sucD (CJ193_003230); succinyl-CoA synthetase beta subunit: sucC (CJ193_003235).
Glycine => L-Serine. 5,10-Methylenetetrahydrofolate + Glycine + H2O <=> Tetrahydrofolate + L-Serine (R00945, EC 2.1.2.1). Catalysed by glycine hydroxymethyltransferase: glyA (CJ193_003100).
Acetyl phosphate <=> Acetyl-CoA. Acetyl-CoA + Orthophosphate <=> CoA + Acetyl phosphate (R00230, EC 2.3.1.8). Catalysed by phosphate acetyltransferase: pta (CJ193_004660).
Acetate => Acetyl-CoA. ATP + Acetate + CoA <=> AMP + Diphosphate + Acetyl-CoA (R00235, EC 6.2.1.1). Catalysed by acetyl-CoA synthetase: acs (CJ193_006610).
(Z)-But-2-ene-1,2,3-tricarboxylate <=> (2S,3R)-3-Hydroxybutane-1,2,3-tricarboxylate. (2S,3R)-3-Hydroxybutane-1,2,3-tricarboxylate <=> (Z)-But-2-ene-1,2,3-tricarboxylate + H2O (R04425, EC 4.2.1.99). Catalysed by aconitate hydratase A / 2-methylisocitrate dehydratase: acnA.
Pyruvate => Acetyl-CoA. Pyruvate + CoA + NAD+ <=> Acetyl-CoA + CO2 + NADH + H+ (R00209, EC 1.2.1.104). Catalysed by pyruvate dehydrogenase E1 component: aceE (CJ193_000100); dihydrolipoyl dehydrogenase: lpdA; pyruvate dehydrogenase E2 component (dihydrolipoyllysine-residue acetyltransferase): sucB (CJ193_008710).
(S)-3-Hydroxybutanoyl-CoA <=> Acetoacetyl-CoA. (S)-3-Hydroxybutanoyl-CoA + NADP+ <=> Acetoacetyl-CoA + NADPH + H+ (R01976, EC 1.1.1.157). Catalysed by 3-hydroxybutyryl-CoA dehydrogenase: CJ193_006845.
2-Oxoglutarate => Succinyl-CoA. 2-Oxoglutarate + CoA + NAD+ <=> Succinyl-CoA + CO2 + NADH + H+ (R08549, EC 1.2.1.105). Catalysed by dihydrolipoyl dehydrogenase: lpdA; multifunctional 2-oxoglutarate metabolism enzyme: CJ193_009040.
alpha-D-Glucose 6-phosphate <=> beta-D-Fructose 6-phosphate (R02740, EC 5.3.1.9). Catalysed by glucose-6-phosphate isomerase: CJ193_001295.
L-Serine => Ammonia + Pyruvate. L-Serine <=> Pyruvate + Ammonia (R00220, EC 4.3.1.19). Catalysed by threonine dehydratase: ilvA (CJ193_002965).

[Other genes on the map]
prpB (CJ193_003215): methylisocitrate lyase [K03417; EC 4.1.3.30]

[Modules complete in this genome]
Serine biosynthesis, glycerate-3P => serine (M00020)
Cysteine biosynthesis, serine => cysteine (M00021)
Citrate cycle, first carbon oxidation, oxaloacetate => 2-oxoglutarate (M00010)
Citrate cycle, second carbon oxidation, 2-oxoglutarate => oxaloacetate (M00011)
Glycolysis, core module involving three-carbon compounds (M00002)
Pentose phosphate pathway, non-oxidative phase, fructose-6P => ribose-5P (M00007)
Glycine cleavage system (M00621)
Phosphate acetyltransferase-acetate kinase pathway, acetyl-CoA => acetate (M00579)
Pyruvate oxidation, pyruvate => acetyl-CoA (M00307)
Methylcitrate cycle (M00982)
